EMBL GEMs Ochrobactrum anthropi ATCC 49188: Methylglyoxal Metabolism
Organism: Ochrobactrum anthropi ATCC 49188
4 reactions and 9 genes.
The model file names no subsystems; reactions are grouped by the subsystem or pathway that their identifiers have in BiGG, VMH, KEGG or MetaCyc, so a group may be only a fragment of its pathway.

- Dihydroxyacetone phosphate → Methylglyoxal + Phosphate in the cytosol. Methylglyoxal synthase (EC 4.2.3.3), encoded by IR196_RS19350 [WP_010659399_1] or WP_012091984.1 (can also be spontaneous).
- H+ + Methylglyoxal + Nicotinamide adenine dinucleotide phosphate - reduced → Acetol + Nicotinamide adenine dinucleotide phosphate in the cytosol. Aldose reductase (methylglyoxal) (EC 1.1.1.-), encoded by WP_011982670.1 or WP_011982734.1 or WP_012091925.1 or WP_040129103.1.
- Reduced glutathione + Methylglyoxal → (R)-S-Lactoylglutathione in the cytosol. Lactoylglutathione lyase (EC 4.4.1.5), encoded by IR196_RS16630 [WP_010659885_1].
- H2O + (R)-S-Lactoylglutathione → Reduced glutathione + H+ + D-Lactate in the cytosol. Hydroxyacylglutathione hydrolase (EC 3.1.2.6), encoded by WP_011983042.1 or WP_012091675.1.